AGORA2 Acinetobacter baumannii OIFC099: genome-scale metabolic model of Acinetobacter baumannii OIFC099 (version 2.01)
AGORA2 reconstructs the metabolism of human-associated microbes: drafts from KBase/ModelSEED refined with the DEMETER pipeline (Heinken et al. 2023, PMID 36658342).

The model has 1565 reactions, 1364 metabolites and 808 genes. Metabolites by compartment: cytosol 1076, extracellular space 144, periplasm 144.

Subsystems (reactions, genes):
- Transport, periplasmatic: 309, 0
- Glycerophospholipid metabolism: 182, 24
- Exchange/demand reaction: 158, 107
- Fatty acid synthesis: 131, 29
- Nucleotide interconversion: 56, 33
- Valine, leucine, and isoleucine metabolism: 36, 45
- Cell wall biosynthesis: 34, 20
- Lipopolysaccharide biosynthesis: 30, 12
- Arginine and proline metabolism: 26, 32
- Glycolysis/gluconeogenesis: 25, 33
- Folate metabolism: 24, 21
- Methionine and cysteine metabolism: 22, 24
- Citric acid cycle: 21, 23
- Glycine, serine, alanine, and threonine metabolism: 21, 27
- Ubiquinone and other terpenoid-quinone biosynthesis: 20, 8
- NAD metabolism: 19, 19
- Reactions with no subsystem: 19, 7
- Pyruvate metabolism: 18, 24
- Peptide metabolism: 18, 6
- Phenylalanine metabolism: 18, 26
- Histidine metabolism: 17, 19
- Pentose phosphate pathway: 16, 14
- Biotin metabolism: 15, 7
- Terpenoid backbone biosynthesis: 14, 8
- Glyoxylate and dicarboxylate metabolism: 14, 15
- Purine catabolism: 13, 13
- Vitamin B12 metabolism: 13, 7
- Thiamine metabolism: 13, 14
- Vitamin B2 metabolism: 13, 13
- Butanoate metabolism: 12, 25
- Purine synthesis: 12, 11
- Benzoate degradation: 11, 16
- Tryptophan metabolism: 11, 20
- CoA synthesis: 11, 8
- Lysine metabolism: 10, 15
- Vitamin B6 metabolism: 10, 8
- Glutamate metabolism: 10, 12
- Alanine and aspartate metabolism: 10, 20
- Tyrosine metabolism: 9, 15
- Pyrimidine synthesis: 9, 17
- Heme synthesis: 9, 8
- Propanoate metabolism: 8, 11
- Fatty acid oxidation: 8, 10
- Sulfur metabolism: 8, 11
- Pyrimidine catabolism: 8, 5
- Glutathione metabolism: 7, 11
- Urea cycle: 7, 9
- Aminosugar metabolism: 7, 7
- Drug metabolism: 6, 2
- Beta-alanine metabolism: 5, 8
- Ascorbate and aldarate metabolism: 5, 4
- Unassigned: 5, 4
- Pentose and glucuronate interconversions: 4, 6
- Naphthalene degradation: 4, 2
- Others: 4, 8
- Tetrahydrobiopterin metabolism: 3, 3
- Cholesterol metabolism: 3, 2
- Fructose and mannose metabolism: 3, 4
- Nucleotide salvage pathway: 3, 2
- Starch and sucrose metabolism: 3, 3
- Inositol phosphate metabolism: 3, 1
- Nitrogen metabolism: 3, 2
- ROS detoxification: 3, 9
- Polycyclic aromatic hydrocarbon degradation: 2, 1
- Nucleotide sugar metabolism: 2, 2
- Galactose metabolism: 2, 3
- tRNA Charging: 2, 2
- Carbon fixation pathways in prokaryotes: 1, 6
- Aminobenzoate degradation: 1, 1
- Phosphonate and phosphinate metabolism: 1, 1
- Miscellaneous: 1, 2
- Biosynthesis of siderophore group nonribosomal peptides: 1, 1
- Transport, extracellular: 1, 1
- Aminophosphonate metabolism: 1, 1
- Oxidative phosphorylation: 1, 1